Model Exported from COBRA Toolbox (hongzhonglu/yeast_GEM_multi_omics_analysis): Sulfur metabolism
Organism: Saccharomyces cerevisiae S288C
11 reactions and 9 genes.

reaction | equation | compartment | EC | gene rule | PMID
r_4354: hypotaurine:NAD+ oxidoreductase | H2O + NAD + hypotaurine => H+ + NADH + taurine | cytoplasm | - | - | -
r_4432: FMNH2-dependent alkanesulfonate monooxygenase | FMNH2 + oxygen + 2-hydroxyethane-1-sulfonate => FMN + glycolaldehyde + 2 H+ + H2O + sulphite | cytoplasm | - | - | -
r_1027: sulfite reductase (NADPH2) | 4 H+ + 3 NADPH + sulphite => 3 H2O + hydrogen sulfide + 3 NADP(+) | cytoplasm | - | MET10 [YFR030W] and MET5 [YJR137C] | -
r_4481: Hydrogen sulfide oxidation | hydrogen sulfide + 2 oxygen => H+ + sulphate | cytoplasm | - | - | -
r_1026: sulfate adenylyltransferase (ADP) | ADP + H+ + sulphate => 5'-adenylyl sulfate + phosphate | cytoplasm | - | APA1 [YCL050C] | -
r_0154: adenylyl-sulfate kinase | 5'-adenylyl sulfate + ATP => 3'-phospho-5'-adenylyl sulfate + ADP + H+ | cytoplasm | - | MET14 [YKL001C] | -
r_0883: phosphoadenylyl-sulfate reductase (thioredoxin) | 3'-phospho-5'-adenylyl sulfate + TRX1 => adenosine 3',5'-bismonophosphate + H+ + sulphite + TRX1 disulphide | cytoplasm | - | (TRX2 [YGR209C] and MET16 [YPR167C]) or (TRX1 [YLR043C] and MET16 [YPR167C]) | -
r_0032: 3',5'-bisphosphate nucleotidase | adenosine 3',5'-bismonophosphate + H2O => AMP + phosphate | cytoplasm | - | MET22 [YOL064C] | -
r_4703: 3-mercaptopyruvate sulfurtransferase | TRX1 + 3-mercaptopyruvate <=> hydrogen sulfide + pyruvate + TRX1 disulphide | cytoplasm | - | TUM1 [YOR251C] | -
r_4707: trithionate thiosulfohydrolase | H2O + trithionate <=> sulphate + thiosulfate | cytoplasm | - | - | -
r_4702: L-cysteine:2-oxoglutarate aminotransferase | 2-oxoglutarate + L-cysteine <=> L-glutamate + 3-mercaptopyruvate | cytoplasm | - | - | -

Genes: MET22, MET14, TRX2, MET16, TRX1, APA1, MET10, MET5, TUM1